# Cardiolipin Biosynthesis CL(i-13:0/i-12:0/a-17:0/a-21:0)[rac] (SMP0376696)

Organism: Homo sapiens
Category: Metabolite Pathway / Metabolic

## Description
Cardiolipin (CL) is an important component of the inner mitochondrial membrane where it constitutes about 20% of the total lipid composition. It is essential for the optimal function of numerous enzymes that are involved in mitochondrial energy metabolism (Wikipedia). Cardiolipin biosynthesis occurs mainly in the mitochondria, but there also exists an alternative synthesis route for CDP-diacylglycerol that takes place in the endoplasmic reticulum. This second route may supplement this pathway. All membrane-localized enzymes are coloured dark green in the image. First, dihydroxyacetone phosphate (or glycerone phosphate) from glycolysis is used by the cytosolic enzyme glycerol-3-phosphate dehydrogenase [NAD(+)] to synthesize sn-glycerol 3-phosphate. Second, the mitochondrial outer membrane enzyme glycerol-3-phosphate acyltransferase esterifies an acyl-group to the sn-1 position of sn-glycerol 3-phosphate to form 1-acyl-sn-glycerol 3-phosphate (lysophosphatidic acid or LPA). Third, the enzyme 1-acyl-sn-glycerol-3-phosphate acyltransferase converts LPA into phosphatidic acid (PA or 1,2-diacyl-sn-glycerol 3-phosphate) by esterifying an acyl-group to the sn-2 position of the glycerol backbone. PA is then transferred to the inner mitochondrial membrane to continue cardiolipin synthesis. Fourth, magnesium-dependent phosphatidate cytidylyltransferase catalyzes the conversion of PA into CDP-diacylglycerol. Fifth, CDP-diacylglycerol--glycerol-3-phosphate 3-phosphatidyltransferase synthesizes phosphatidylglycerophosphate (PGP). Sixth, phosphatidylglycerophosphatase and protein-tyrosine phosphatase dephosphorylates PGP to form phosphatidylglycerol (PG). Last, cardiolipin synthase catalyzes the synthesis of cardiolipin by transferring a phosphatidyl group from a second CDP-diacylglycerol to PG. It requires a divalent metal cation cofactor.

## Proteins
Glycerol-3-phosphate dehydrogenase [NAD(+)], cytoplasmic (GPD1, P21695); 1-Acyl-sn-glycerol-3-phosphate acyltransferase epsilon (AGPAT5, Q9NUQ2); Phosphatidate cytidylyltransferase 2 (CDS2, O95674); CDP-diacylglycerol--glycerol-3-phosphate 3-phosphatidyltransferase, mitochondrial (PGS1, Q32NB8); Phosphatidylglycerophosphatase and protein-tyrosine phosphatase 1 (PTPMT1, Q8WUK0); Cardiolipin synthase (CRLS1, Q9UJA2); Glycerol-3-phosphate acyltransferase

## Genes in the diagram
GPAM

## Metabolites
CDP-DG(a-17:0/a-21:0); CDP-DG(i-13:0/i-12:0); Coenzyme A; Cytidine monophosphate; Cytidine triphosphate; Dihydroxyacetone phosphate; Glycerol 3-phosphate; Hydrogen Ion; Isododecanoyl-CoA; Isotridecanoyl-CoA; LysoPA(i-13:0/0:0); NAD; NADH; PA(i-13:0/i-12:0); PG(16:0/16:0); PGP(i-13:0/i-12:0); Phosphate; Pyrophosphate; Water

## Reactions among these elements
1. Dihydroxyacetone phosphate + NADH => Glycerol 3-phosphate + NAD; catalysed by Glycerol-3-phosphate dehydrogenase [NAD(+)], cytoplasmic (GPD1)
2. Isotridecanoyl-CoA + Glycerol 3-phosphate => Coenzyme A + LysoPA(i-13:0/0:0); catalysed by Glycerol-3-phosphate acyltransferase (GPAM)
3. LysoPA(i-13:0/0:0) + Isododecanoyl-CoA => PA(i-13:0/i-12:0) + Coenzyme A; catalysed by 1-Acyl-sn-glycerol-3-phosphate acyltransferase epsilon (AGPAT5)
4. Cytidine triphosphate + PA(i-13:0/i-12:0) => Pyrophosphate + CDP-DG(i-13:0/i-12:0); catalysed by Phosphatidate cytidylyltransferase 2 (CDS2)
5. CDP-DG(i-13:0/i-12:0) + Glycerol 3-phosphate => PGP(i-13:0/i-12:0) + Cytidine monophosphate; catalysed by CDP-diacylglycerol--glycerol-3-phosphate 3-phosphatidyltransferase, mitochondrial (PGS1)

## References
PMID 16678169, PMID 21173190, PMID 22409430, PMID 18238778, PMID 24549054, PMID 7772607, PMID 14702039, PMID 17974005